AGORA2 Escherichia coli O104 H4 str TY 2482: Transport, periplasmatic (part 6 of 6)
Organism: Escherichia coli O104 H4 str TY 2482
1144 reactions.

reaction | equation | compartment | EC | gene rule | PMID
SCH_57871_GLCtex: SCH 57871 Glucuronide diffusion extracellular to periplasm | SCH 57871 Glucuronide [extracellular space] <=> SCH 57871 Glucuronide [periplasm] | several | - | - | -
SCH_57871_GLCt2pp: Glucuronate transport in via proton symport SCH 57871 Glucuronide, periplasmatic | proton [periplasm] + SCH 57871 Glucuronide [periplasm] => proton [cytosol] + SCH 57871 Glucuronide [cytosol] | several | - | - | -
SCH_57871tepp: beta-glucuronidase reaction product export SCH 57871, periplasmatic | SCH 57871 [cytosol] => SCH 57871 [periplasm] | several | - | - | -
SCH_57871tex: SCH 57871 diffusion extracellular to periplasm | SCH 57871 [extracellular space] <=> SCH 57871 [periplasm] | several | - | - | -
SELNItex: selenite diffusion extracellular to periplasm | selenite [extracellular space] <=> selenite [periplasm] | several | - | - | -
SELtex: selenate diffusion extracellular to periplasm | selenate [extracellular space] <=> selenate [periplasm] | several | - | - | -
SER_Dtex: D-serine diffusion extracellular to periplasm | D-serine [extracellular space] <=> D-serine [periplasm] | several | - | - | -
DSERt2rpp: d_Serine transport via proton symport, periplasmatic | proton [periplasm] + D-serine [periplasm] <=> proton [cytosol] + D-serine [cytosol] | several | - | - | -
SER_Ltex: L-serine diffusion extracellular to periplasm | L-serine [extracellular space] <=> L-serine [periplasm] | several | - | - | -
r2471pp: Major Facilitator (Mfs) Tcdb:2.A.18.8.1, periplasmatic | proton [periplasm] + L-serine [periplasm] => proton [cytosol] + L-serine [cytosol] | several | - | - | -
r2526pp: Major Facilitator (Mfs) Tcdb:2.A.1.44.1, periplasmatic | L-serine [periplasm] <=> L-serine [cytosol] | several | - | - | -
SFND_1689_GLCtex: Nw 1689 Acyl Glucuronide diffusion extracellular to periplasm | Nw 1689 Acyl Glucuronide [extracellular space] <=> Nw 1689 Acyl Glucuronide [periplasm] | several | - | - | -
SFND_1689_GLCt2pp: Glucuronate transport in via proton symport Nw 1689 Acyl Glucuronide, periplasmatic | proton [periplasm] + Nw 1689 Acyl Glucuronide [periplasm] => proton [cytosol] + Nw 1689 Acyl Glucuronide [cytosol] | several | - | - | -
SFND_1689tepp: beta-glucuronidase reaction product export Nw 1689 (N-Dealkylated Safinamide), periplasmatic | Nw 1689 (N-Dealkylated Safinamide) [cytosol] => Nw 1689 (N-Dealkylated Safinamide) [periplasm] | several | - | - | -
SFND_1689tex: Nw 1689 (N-Dealkylated Safinamide) diffusion extracellular to periplasm | Nw 1689 (N-Dealkylated Safinamide) [extracellular space] <=> Nw 1689 (N-Dealkylated Safinamide) [periplasm] | several | - | - | -
SFTZ_GLCtex: Sulfathiazole Glucuronide diffusion extracellular to periplasm | Sulfathiazole Glucuronide [extracellular space] <=> Sulfathiazole Glucuronide [periplasm] | several | - | - | -
SFTZ_GLCt2pp: Glucuronate transport in via proton symport Sulfathiazole Glucuronide, periplasmatic | proton [periplasm] + Sulfathiazole Glucuronide [periplasm] => proton [cytosol] + Sulfathiazole Glucuronide [cytosol] | several | - | - | -
SFTZtepp: beta-glucuronidase reaction product export Sulfathiazole, periplasmatic | Sulfathiazole [cytosol] => Sulfathiazole [periplasm] | several | - | - | -
SFTZtex: Sulfathiazole diffusion extracellular to periplasm | Sulfathiazole [extracellular space] <=> Sulfathiazole [periplasm] | several | - | - | -
SHEMEtex: Siroheme diffusion extracellular to periplasm | Siroheme [extracellular space] <=> Siroheme [periplasm] | several | - | - | -
SHEMEabcpp: Siroheme transport via ABC system, periplasmatic | ATP [cytosol] + Water [cytosol] + Siroheme [periplasm] => ADP [cytosol] + proton [cytosol] + hydrogenphosphate [cytosol] + Siroheme [cytosol] | several | - | - | -
SIMVGLUCtex: simvastatin-acyl-glucuronide diffusion extracellular to periplasm | simvastatin-acyl-glucuronide [extracellular space] <=> simvastatin-acyl-glucuronide [periplasm] | several | - | - | -
SIMVGLUCt2pp: Glucuronate transport in via proton symport simvastatin-acyl-glucuronide, periplasmatic | proton [periplasm] + simvastatin-acyl-glucuronide [periplasm] => proton [cytosol] + simvastatin-acyl-glucuronide [cytosol] | several | - | - | -
SMAP_GLCtex: 2-Sulfamoylacetylphenol Glucuronide diffusion extracellular to periplasm | 2-Sulfamoylacetylphenol Glucuronide [extracellular space] <=> 2-Sulfamoylacetylphenol Glucuronide [periplasm] | several | - | - | -
SMAP_GLCt2pp: Glucuronate transport in via proton symport 2-Sulfamoylacetylphenol Glucuronide, periplasmatic | proton [periplasm] + 2-Sulfamoylacetylphenol Glucuronide [periplasm] => proton [cytosol] + 2-Sulfamoylacetylphenol Glucuronide [cytosol] | several | - | - | -
SMAPtepp: beta-glucuronidase reaction product export 2-Sulfamoylacetylphenol, periplasmatic | 2-Sulfamoylacetylphenol [cytosol] => 2-Sulfamoylacetylphenol [periplasm] | several | - | - | -
SMAPtex: 2-Sulfamoylacetylphenol diffusion extracellular to periplasm | 2-Sulfamoylacetylphenol [extracellular space] <=> 2-Sulfamoylacetylphenol [periplasm] | several | - | - | -
SMVACIDtepp: beta-glucuronidase reaction product export simvastatin dihydroxy acid form, periplasmatic | simvastatin dihydroxy acid form [cytosol] => simvastatin dihydroxy acid form [periplasm] | several | - | - | -
SMVACIDtex: simvastatin dihydroxy acid form diffusion extracellular to periplasm | simvastatin dihydroxy acid form [extracellular space] <=> simvastatin dihydroxy acid form [periplasm] | several | - | - | -
SN38Gtex: SN38 glucuronide diffusion extracellular to periplasm | SN38 glucuronide [extracellular space] <=> SN38 glucuronide [periplasm] | several | - | - | -
SN38Gt2pp: Glucuronate transport in via proton symport SN38 glucuronide, periplasmatic | proton [periplasm] + SN38 glucuronide [periplasm] => proton [cytosol] + SN38 glucuronide [cytosol] | several | - | - | -
SN38tepp: beta-glucuronidase reaction product export SN-38 (active metabolite of irinotecan), periplasmatic | SN-38 [cytosol] => SN-38 [periplasm] | several | - | - | -
SN38tex: SN-38 diffusion extracellular to periplasm | SN-38 [extracellular space] <=> SN-38 [periplasm] | several | - | - | -
SO4tex: sulfate diffusion extracellular to periplasm | sulfate [extracellular space] <=> sulfate [periplasm] | several | - | - | -
SO4t2pp: sulfate transport in via proton symport, periplasmatic | proton [periplasm] + sulfate [periplasm] <=> proton [cytosol] + sulfate [cytosol] | several | - | - | -
SULabcpp: sulfate transport via ABC system, periplasmatic | ATP [cytosol] + Water [cytosol] + sulfate [periplasm] => ADP [cytosol] + proton [cytosol] + hydrogenphosphate [cytosol] + sulfate [cytosol] | several | 3.6.3.25 | - | -
SPMDtex: Spermidine diffusion extracellular to periplasm | Spermidine [extracellular space] <=> Spermidine [periplasm] | several | - | - | -
SPMDabcpp: spermidine transport via ABC system, periplasmatic | ATP [cytosol] + Water [cytosol] + Spermidine [periplasm] => ADP [cytosol] + proton [cytosol] + hydrogenphosphate [cytosol] + Spermidine [cytosol] | several | 3.6.3.31 | - | -
SPZ_GLCtex: Sulfinpyrazone Glucuronide diffusion extracellular to periplasm | Sulfinpyrazone Glucuronide [extracellular space] <=> Sulfinpyrazone Glucuronide [periplasm] | several | - | - | -
SPZ_GLCt2pp: Glucuronate transport in via proton symport Sulfinpyrazone Glucuronide, periplasmatic | proton [periplasm] + Sulfinpyrazone Glucuronide [periplasm] => proton [cytosol] + Sulfinpyrazone Glucuronide [cytosol] | several | - | - | -
SPZ_SFN_GLCtex: Sulfinpyrazone Sulfone Glucuronide diffusion extracellular to periplasm | Sulfinpyrazone Sulfone Glucuronide [extracellular space] <=> Sulfinpyrazone Sulfone Glucuronide [periplasm] | several | - | - | -
SPZ_SFN_GLCt2pp: Glucuronate transport in via proton symport Sulfinpyrazone Sulfone Glucuronide, periplasmatic | proton [periplasm] + Sulfinpyrazone Sulfone Glucuronide [periplasm] => proton [cytosol] + Sulfinpyrazone Sulfone Glucuronide [cytosol] | several | - | - | -
SPZ_SFNtepp: beta-glucuronidase reaction product export Sulfinpyrazone Sulfone, periplasmatic | Sulfinpyrazone Sulfone [cytosol] => Sulfinpyrazone Sulfone [periplasm] | several | - | - | -
SPZ_SFNtex: Sulfinpyrazone Sulfone diffusion extracellular to periplasm | Sulfinpyrazone Sulfone [extracellular space] <=> Sulfinpyrazone Sulfone [periplasm] | several | - | - | -
SPZtepp: beta-glucuronidase reaction product export Sulfinpyrazone, periplasmatic | Sulfinpyrazone [cytosol] => Sulfinpyrazone [periplasm] | several | - | - | -
SPZtex: Sulfinpyrazone diffusion extracellular to periplasm | Sulfinpyrazone [extracellular space] <=> Sulfinpyrazone [periplasm] | several | - | - | -
STG_M3tex: Sitagliptin M3 (Ether Glucuronide Conjugate Of A Hydroxylated Derivative) diffusion extracellular to periplasm | Sitagliptin M3 (Ether Glucuronide Conjugate Of A Hydroxylated Derivative) [extracellular space] <=> Sitagliptin M3 (Ether Glucuronide Conjugate Of A Hydroxylated Derivative) [periplasm] | several | - | - | -
STG_M3t2pp: Glucuronate transport in via proton symport Sitagliptin M3 (Ether Glucuronide Conjugate Of A Hydroxylated Derivative), periplasm... <Preview truncated at 128 characters> | proton [periplasm] + Sitagliptin M3 (Ether Glucuronide Conjugate Of A Hydroxylated Derivative) [periplasm] => proton [cytosol] + Sitagliptin M3 (Ether Glucuronide Conjugate Of A Hydroxylated Derivative) [cytosol] | several | - | - | -
STG_M4tex: Sitagliptin M4 (N-Carbomyl Glucuronide Conjugate) diffusion extracellular to periplasm | Sitagliptin M4 (N-Carbomyl Glucuronide Conjugate) [extracellular space] <=> Sitagliptin M4 (N-Carbomyl Glucuronide Conjugate) [periplasm] | several | - | - | -
STG_M4t2pp: Glucuronate transport in via proton symport Sitagliptin M4 (N-Carbomyl Glucuronide Conjugate), periplasmatic | proton [periplasm] + Sitagliptin M4 (N-Carbomyl Glucuronide Conjugate) [periplasm] => proton [cytosol] + Sitagliptin M4 (N-Carbomyl Glucuronide Conjugate) [cytosol] | several | - | - | -
STGtepp: beta-glucuronidase reaction product export Sitagliptin, periplasmatic | Sitagliptin [cytosol] => Sitagliptin [periplasm] | several | - | - | -
STGtex: Sitagliptin diffusion extracellular to periplasm | Sitagliptin [extracellular space] <=> Sitagliptin [periplasm] | several | - | - | -
SUCRtex: Sucrose diffusion extracellular to periplasm | Sucrose [extracellular space] <=> Sucrose [periplasm] | several | - | - | -
SUCptspp: sucrose transport via PEP:Pyr PTS, periplasmatic | Phosphoenolpyruvate [cytosol] + Sucrose [periplasm] => Pyruvate [cytosol] + Sucrose 6-phosphate [cytosol] | several | - | - | -
SULFACtex: sulfoacetate diffusion extracellular to periplasm | sulfoacetate [extracellular space] <=> sulfoacetate [periplasm] | several | - | - | -
SULFACabcpp: sulfoacetate transport via ABC system, periplasmatic | ATP [cytosol] + Water [cytosol] + sulfoacetate [periplasm] => ADP [cytosol] + proton [cytosol] + hydrogenphosphate [cytosol] + sulfoacetate [cytosol] | several | - | - | -
S_4OH_WARF_GLCtex: S-4-Hydroxywarfarin Glucuronate diffusion extracellular to periplasm | S-4-Hydroxywarfarin Glucuronate [extracellular space] <=> S-4-Hydroxywarfarin Glucuronate [periplasm] | several | - | - | -
S_4OH_WARF_GLCt2pp: Glucuronate transport in via proton symport S-4-Hydroxywarfarin Glucuronate, periplasmatic | S-4-Hydroxywarfarin Glucuronate [periplasm] + proton [periplasm] => S-4-Hydroxywarfarin Glucuronate [cytosol] + proton [cytosol] | several | - | - | -
S_4OH_WARFtepp: beta-glucuronidase reaction product export S-4-Hydroxywarfarin, periplasmatic | S-4-Hydroxywarfarin [cytosol] => S-4-Hydroxywarfarin [periplasm] | several | - | - | -
S_4OH_WARFtex: S-4-Hydroxywarfarin diffusion extracellular to periplasm | S-4-Hydroxywarfarin [extracellular space] <=> S-4-Hydroxywarfarin [periplasm] | several | - | - | -
S_6OH_WARF_GLCtex: S-6-Hydroxywarfarin Glucuronate diffusion extracellular to periplasm | S-6-Hydroxywarfarin Glucuronate [extracellular space] <=> S-6-Hydroxywarfarin Glucuronate [periplasm] | several | - | - | -
S_6OH_WARF_GLCt2pp: Glucuronate transport in via proton symport S-6-Hydroxywarfarin Glucuronate, periplasmatic | S-6-Hydroxywarfarin Glucuronate [periplasm] + proton [periplasm] => S-6-Hydroxywarfarin Glucuronate [cytosol] + proton [cytosol] | several | - | - | -
S_6OH_WARFtepp: beta-glucuronidase reaction product export S-6-Hydroxywarfarin, periplasmatic | S-6-Hydroxywarfarin [cytosol] => S-6-Hydroxywarfarin [periplasm] | several | - | - | -
S_6OH_WARFtex: S-6-Hydroxywarfarin diffusion extracellular to periplasm | S-6-Hydroxywarfarin [extracellular space] <=> S-6-Hydroxywarfarin [periplasm] | several | - | - | -
TAGURtex: D-Tagaturonate diffusion extracellular to periplasm | D-Tagaturonate [extracellular space] <=> D-Tagaturonate [periplasm] | several | - | - | -
TAGURabcpp: D-Tagaturonate transport via ABC system, periplasmatic | ATP [cytosol] + Water [cytosol] + D-Tagaturonate [periplasm] => ADP [cytosol] + proton [cytosol] + hydrogenphosphate [cytosol] + D-Tagaturonate [cytosol] | several | - | - | -
TATtex: N-(2-Methyl-3-Chlorophenyl)-Anthranilic Acid diffusion extracellular to periplasm | N-(2-Methyl-3-Chlorophenyl)-Anthranilic Acid [extracellular space] <=> N-(2-Methyl-3-Chlorophenyl)-Anthranilic Acid [periplasm] | several | - | - | -
TATt2pp: Glucuronate transport in via proton symport N-(2-Methyl-3-Chlorophenyl)-Anthranilic Acid, periplasmatic | proton [periplasm] + N-(2-Methyl-3-Chlorophenyl)-Anthranilic Acid [periplasm] => proton [cytosol] + N-(2-Methyl-3-Chlorophenyl)-Anthranilic Acid [cytosol] | several | - | - | -
TAURtex: Taurine diffusion extracellular to periplasm | Taurine [extracellular space] <=> Taurine [periplasm] | several | - | - | -
TAURabcpp: taurine transport via ABC system, periplasmatic | ATP [cytosol] + Water [cytosol] + Taurine [periplasm] => ADP [cytosol] + proton [cytosol] + hydrogenphosphate [cytosol] + Taurine [cytosol] | several | 3.6.3.36 | - | -
TGZ_GLCtex: Troglitazone Glucuronide diffusion extracellular to periplasm | Troglitazone Glucuronide [extracellular space] <=> Troglitazone Glucuronide [periplasm] | several | - | - | -
TGZ_GLCt2pp: Glucuronate transport in via proton symport Troglitazone Glucuronide, periplasmatic | proton [periplasm] + Troglitazone Glucuronide [periplasm] => proton [cytosol] + Troglitazone Glucuronide [cytosol] | several | - | - | -
TGZtepp: beta-glucuronidase reaction product export Troglitazone, periplasmatic | Troglitazone [cytosol] => Troglitazone [periplasm] | several | - | - | -
TGZtex: Troglitazone diffusion extracellular to periplasm | Troglitazone [extracellular space] <=> Troglitazone [periplasm] | several | - | - | -
THFtepp: Tetrahydrofolate secretion, periplasmatic | 5,6,7,8-Tetrahydrofolate [cytosol] => 5,6,7,8-Tetrahydrofolate [periplasm] | several | - | - | -
THFtex: 5,6,7,8-Tetrahydrofolate diffusion extracellular to periplasm | 5,6,7,8-Tetrahydrofolate [extracellular space] <=> 5,6,7,8-Tetrahydrofolate [periplasm] | several | - | - | -
THMtex: Thiamin diffusion extracellular to periplasm | Thiamin [extracellular space] <=> Thiamin [periplasm] | several | - | - | -
THMabcpp: thiamine transport via ABC system, periplasmatic | ATP [cytosol] + Water [cytosol] + Thiamin [periplasm] => ADP [cytosol] + proton [cytosol] + hydrogenphosphate [cytosol] + Thiamin [cytosol] | several | - | - | -
THMtepp: Thiamine export via diffusion, periplasmatic | Thiamin [cytosol] => Thiamin [periplasm] | several | - | - | -
THR_Ltex: L-threonine diffusion extracellular to periplasm | L-threonine [extracellular space] <=> L-threonine [periplasm] | several | - | - | -
THRt2rpp: L-threonine reversible transport via proton symport, periplasmatic | proton [periplasm] + L-threonine [periplasm] <=> proton [cytosol] + L-threonine [cytosol] | several | - | - | -
THSACMPtepp: beta-glucuronidase reaction product export thiomethyl-sulphoxide-conjugate-acetaminophen, periplasmatic | thiomethyl-sulphoxide-conjugate-acetaminophen [cytosol] => thiomethyl-sulphoxide-conjugate-acetaminophen [periplasm] | several | - | - | -
THSACMPtex: thiomethyl-sulphoxide-conjugate-acetaminophen diffusion extracellular to periplasm | thiomethyl-sulphoxide-conjugate-acetaminophen [extracellular space] <=> thiomethyl-sulphoxide-conjugate-acetaminophen [periplasm] | several | - | - | -
THYMDtex: Thymidine diffusion extracellular to periplasm | Thymidine [extracellular space] <=> Thymidine [periplasm] | several | - | - | -
THMDt2rpp: Thymidine Transport in via Proton Symport Reversible, periplasmatic | proton [periplasm] + Thymidine [periplasm] <=> proton [cytosol] + Thymidine [cytosol] | several | - | - | -
THMDt4pp: Thymidine Transport in via Sodium Symport, periplasmatic | Sodium [periplasm] + Thymidine [periplasm] => Sodium [cytosol] + Thymidine [cytosol] | several | - | - | -
TLF_A_1Atepp: beta-glucuronidase reaction product export Tolfenamic Acid 1A, periplasmatic | Tolfenamic Acid 1A [cytosol] => Tolfenamic Acid 1A [periplasm] | several | - | - | -
TLF_A_1Atex: Tolfenamic Acid 1A diffusion extracellular to periplasm | Tolfenamic Acid 1A [extracellular space] <=> Tolfenamic Acid 1A [periplasm] | several | - | - | -
TLF_A_1Btepp: beta-glucuronidase reaction product export Tolfenamic Acid 1B, periplasmatic | Tolfenamic Acid 1B [cytosol] => Tolfenamic Acid 1B [periplasm] | several | - | - | -
TLF_A_1Btex: Tolfenamic Acid 1B diffusion extracellular to periplasm | Tolfenamic Acid 1B [extracellular space] <=> Tolfenamic Acid 1B [periplasm] | several | - | - | -
TLF_A_1Xtepp: beta-glucuronidase reaction product export Tolfenamic Acid 1X, periplasmatic | Tolfenamic Acid 1X [cytosol] => Tolfenamic Acid 1X [periplasm] | several | - | - | -
TLF_A_1Xtex: Tolfenamic Acid 1X diffusion extracellular to periplasm | Tolfenamic Acid 1X [extracellular space] <=> Tolfenamic Acid 1X [periplasm] | several | - | - | -
TLF_A_2Atepp: beta-glucuronidase reaction product export Tolfenamic Acid 2A, periplasmatic | Tolfenamic Acid 2A [cytosol] => Tolfenamic Acid 2A [periplasm] | several | - | - | -
TLF_A_2Atex: Tolfenamic Acid 2A diffusion extracellular to periplasm | Tolfenamic Acid 2A [extracellular space] <=> Tolfenamic Acid 2A [periplasm] | several | - | - | -
TLF_A_2tepp: beta-glucuronidase reaction product export Tolfenamic Acid 2, periplasmatic | Tolfenamic Acid 2 [cytosol] => Tolfenamic Acid 2 [periplasm] | several | - | - | -
TLF_A_2tex: Tolfenamic Acid 2 diffusion extracellular to periplasm | Tolfenamic Acid 2 [extracellular space] <=> Tolfenamic Acid 2 [periplasm] | several | - | - | -
TLF_A_3tepp: beta-glucuronidase reaction product export Tolfenamic Acid 3, periplasmatic | Tolfenamic Acid 3 [cytosol] => Tolfenamic Acid 3 [periplasm] | several | - | - | -
TLF_A_3tex: Tolfenamic Acid 3 diffusion extracellular to periplasm | Tolfenamic Acid 3 [extracellular space] <=> Tolfenamic Acid 3 [periplasm] | several | - | - | -
TLF_A_4tepp: beta-glucuronidase reaction product export Tolfenamic Acid 4, periplasmatic | Tolfenamic Acid 4 [cytosol] => Tolfenamic Acid 4 [periplasm] | several | - | - | -
TLF_A_4tex: Tolfenamic Acid 4 diffusion extracellular to periplasm | Tolfenamic Acid 4 [extracellular space] <=> Tolfenamic Acid 4 [periplasm] | several | - | - | -
TLF_A_M1tex: N-(2-Hydroxymethyl-3-Chlorophenyl)-Anthranilic Acid  diffusion extracellular to periplasm | N-(2-Hydroxymethyl-3-Chlorophenyl)-Anthranilic Acid [extracellular space] <=> N-(2-Hydroxymethyl-3-Chlorophenyl)-Anthranilic Acid [periplasm] | several | - | - | -
TLF_A_M1t2pp: Glucuronate transport in via proton symport N-(2-Hydroxymethyl-3-Chlorophenyl)-Anthranilic Acid, periplasmatic | proton [periplasm] + N-(2-Hydroxymethyl-3-Chlorophenyl)-Anthranilic Acid [periplasm] => proton [cytosol] + N-(2-Hydroxymethyl-3-Chlorophenyl)-Anthranilic Acid [cytosol] | several | - | - | -
TLF_A_M2tex: N-(2-Hydroxymethyl-3-Chloro-4-Hydroxyphenyl)-Anthranilic Acid  diffusion extracellular to periplasm | N-(2-Hydroxymethyl-3-Chloro-4-Hydroxyphenyl)-Anthranilic Acid [extracellular space] <=> N-(2-Hydroxymethyl-3-Chloro-4-Hydroxyphenyl)-Anthranilic Acid [periplasm] | several | - | - | -
TLF_A_M2t2pp: Glucuronate transport in via proton symport N-(2-Hydroxymethyl-3-Chloro-4-Hydroxyphenyl)-Anthranilic Acid, periplasmatic | proton [periplasm] + N-(2-Hydroxymethyl-3-Chloro-4-Hydroxyphenyl)-Anthranilic Acid [periplasm] => proton [cytosol] + N-(2-Hydroxymethyl-3-Chloro-4-Hydroxyphenyl)-Anthranilic Acid [cytosol] | several | - | - | -
TLF_A_M3tex: N-(2-Formyl-3-Chlorophenyl) Anthranilic Acid  diffusion extracellular to periplasm | N-(2-Formyl-3-Chlorophenyl) Anthranilic Acid [extracellular space] <=> N-(2-Formyl-3-Chlorophenyl) Anthranilic Acid [periplasm] | several | - | - | -
TLF_A_M3t2pp: Glucuronate transport in via proton symport N-(2-Formyl-3-Chlorophenyl) Anthranilic Acid, periplasmatic | proton [periplasm] + N-(2-Formyl-3-Chlorophenyl) Anthranilic Acid [periplasm] => proton [cytosol] + N-(2-Formyl-3-Chlorophenyl) Anthranilic Acid [cytosol] | several | - | - | -
TLF_A_M4Atex: Tolfenamic Acid M4A diffusion extracellular to periplasm | Tolfenamic Acid M4A [extracellular space] <=> Tolfenamic Acid M4A [periplasm] | several | - | - | -
TLF_A_M4At2pp: Glucuronate transport in via proton symport Tolfenamic Acid M4A, periplasmatic | proton [periplasm] + Tolfenamic Acid M4A [periplasm] => proton [cytosol] + Tolfenamic Acid M4A [cytosol] | several | - | - | -
TLF_A_M4tex: N-(2-Methyl-3- Chloro-4-Hydroxyphenyl)-Anthranilic Acid  diffusion extracellular to periplasm | N-(2-Methyl-3- Chloro-4-Hydroxyphenyl)-Anthranilic Acid [extracellular space] <=> N-(2-Methyl-3- Chloro-4-Hydroxyphenyl)-Anthranilic Acid [periplasm] | several | - | - | -
TLF_A_M4t2pp: Glucuronate transport in via proton symport N-(2-Methyl-3- Chloro-4-Hydroxyphenyl)-Anthranilic Acid, periplasmatic | proton [periplasm] + N-(2-Methyl-3- Chloro-4-Hydroxyphenyl)-Anthranilic Acid [periplasm] => proton [cytosol] + N-(2-Methyl-3- Chloro-4-Hydroxyphenyl)-Anthranilic Acid [cytosol] | several | - | - | -
TLF_A_M5Atex: Tolfenamic Acid M5A diffusion extracellular to periplasm | Tolfenamic Acid M5A [extracellular space] <=> Tolfenamic Acid M5A [periplasm] | several | - | - | -
TLF_A_M5At2pp: Glucuronate transport in via proton symport Tolfenamic Acid M5A, periplasmatic | proton [periplasm] + Tolfenamic Acid M5A [periplasm] => proton [cytosol] + Tolfenamic Acid M5A [cytosol] | several | - | - | -
TLF_A_M5Btex: Tolfenamic Acid M5B diffusion extracellular to periplasm | Tolfenamic Acid M5B [extracellular space] <=> Tolfenamic Acid M5B [periplasm] | several | - | - | -
TLF_A_M5Bt2pp: Glucuronate transport in via proton symport Tolfenamic Acid M5B, periplasmatic | proton [periplasm] + Tolfenamic Acid M5B [periplasm] => proton [cytosol] + Tolfenamic Acid M5B [cytosol] | several | - | - | -
TLF_A_M5tex: N-(2-Methyl-3-Chloro-5-Hydroxyphenyl)-Anthranilic Acid  diffusion extracellular to periplasm | N-(2-Methyl-3-Chloro-5-Hydroxyphenyl)-Anthranilic Acid [extracellular space] <=> N-(2-Methyl-3-Chloro-5-Hydroxyphenyl)-Anthranilic Acid [periplasm] | several | - | - | -
TLF_A_M5t2pp: Glucuronate transport in via proton symport N-(2-Methyl-3-Chloro-5-Hydroxyphenyl)-Anthranilic Acid, periplasmatic | proton [periplasm] + N-(2-Methyl-3-Chloro-5-Hydroxyphenyl)-Anthranilic Acid [periplasm] => proton [cytosol] + N-(2-Methyl-3-Chloro-5-Hydroxyphenyl)-Anthranilic Acid [cytosol] | several | - | - | -
TLF_A_M5tepp: beta-glucuronidase reaction product export N-(2-Methyl-3-Chloro-5-Hydroxyphenyl)-Anthranilic Acid, periplasmatic | N-(2-Methyl-3-Chloro-5-Hydroxyphenyl)-Anthranilic Acid [cytosol] => N-(2-Methyl-3-Chloro-5-Hydroxyphenyl)-Anthranilic Acid [periplasm] | several | - | - | -
TLF_A_M6tex: N-(2-Carboxy-3-Chlorophenyl)-Anthranilic Acid  diffusion extracellular to periplasm | N-(2-Carboxy-3-Chlorophenyl)-Anthranilic Acid [extracellular space] <=> N-(2-Carboxy-3-Chlorophenyl)-Anthranilic Acid [periplasm] | several | - | - | -
TLF_A_M6t2pp: Glucuronate transport in via proton symport N-(2-Carboxy-3-Chlorophenyl)-Anthranilic Acid, periplasmatic | proton [periplasm] + N-(2-Carboxy-3-Chlorophenyl)-Anthranilic Acid [periplasm] => proton [cytosol] + N-(2-Carboxy-3-Chlorophenyl)-Anthranilic Acid [cytosol] | several | - | - | -
TLF_A_M9tex: N-(2-Methyl-3-Chloro-4-Metoxyphenyl)-Anthranilic Acid  diffusion extracellular to periplasm | N-(2-Methyl-3-Chloro-4-Metoxyphenyl)-Anthranilic Acid [extracellular space] <=> N-(2-Methyl-3-Chloro-4-Metoxyphenyl)-Anthranilic Acid [periplasm] | several | - | - | -
TLF_A_M9t2pp: Glucuronate transport in via proton symport N-(2-Methyl-3-Chloro-4-Metoxyphenyl)-Anthranilic Acid, periplasmatic | proton [periplasm] + N-(2-Methyl-3-Chloro-4-Metoxyphenyl)-Anthranilic Acid [periplasm] => proton [cytosol] + N-(2-Methyl-3-Chloro-4-Metoxyphenyl)-Anthranilic Acid [cytosol] | several | - | - | -
TLF_Atepp: beta-glucuronidase reaction product export Tolfenamic Acid, periplasmatic | Tolfenamic Acid [cytosol] => Tolfenamic Acid [periplasm] | several | - | - | -
TLF_Atex: Tolfenamic Acid diffusion extracellular to periplasm | Tolfenamic Acid [extracellular space] <=> Tolfenamic Acid [periplasm] | several | - | - | -
TLMS_GLCtex: Telmisartan Glucuronide diffusion extracellular to periplasm | Telmisartan Glucuronide [extracellular space] <=> Telmisartan Glucuronide [periplasm] | several | - | - | -
TLMS_GLCt2pp: Glucuronate transport in via proton symport Telmisartan Glucuronide, periplasmatic | proton [periplasm] + Telmisartan Glucuronide [periplasm] => proton [cytosol] + Telmisartan Glucuronide [cytosol] | several | - | - | -
TLMStepp: beta-glucuronidase reaction product export Telmisartan, periplasmatic | Telmisartan [cytosol] => Telmisartan [periplasm] | several | - | - | -
TLMStex: Telmisartan diffusion extracellular to periplasm | Telmisartan [extracellular space] <=> Telmisartan [periplasm] | several | - | - | -
TMACMPtepp: beta-glucuronidase reaction product export thiomethyl-conjugate-acetaminophen, periplasmatic | thiomethyl-conjugate-acetaminophen [cytosol] => thiomethyl-conjugate-acetaminophen [periplasm] | several | - | - | -
TMACMPtex: thiomethyl-conjugate-acetaminophen diffusion extracellular to periplasm | thiomethyl-conjugate-acetaminophen [extracellular space] <=> thiomethyl-conjugate-acetaminophen [periplasm] | several | - | - | -
TMAOtex: Trimethylamine N-oxide diffusion extracellular to periplasm | Trimethylamine N-oxide [extracellular space] <=> Trimethylamine N-oxide [periplasm] | several | - | - | -
TMAtex: trimethylamine diffusion extracellular to periplasm | trimethylamine [extracellular space] <=> trimethylamine [periplasm] | several | - | - | -
TOLCP_AC_GLCtex: Tolcapone N-Acetyl Amino Glucuronide diffusion extracellular to periplasm | Tolcapone N-Acetyl Amino Glucuronide [extracellular space] <=> Tolcapone N-Acetyl Amino Glucuronide [periplasm] | several | - | - | -
TOLCP_AC_GLCt2pp: Glucuronate transport in via proton symport Tolcapone N-Acetyl Amino Glucuronide, periplasmatic | proton [periplasm] + Tolcapone N-Acetyl Amino Glucuronide [periplasm] => proton [cytosol] + Tolcapone N-Acetyl Amino Glucuronide [cytosol] | several | - | - | -
TOLCP_ACtepp: beta-glucuronidase reaction product export Tolcapone N-Acetyl Amino Metabolite, periplasmatic | Tolcapone N-Acetyl Amino Metabolite [cytosol] => Tolcapone N-Acetyl Amino Metabolite [periplasm] | several | - | - | -
TOLCP_ACtex: Tolcapone N-Acetyl Amino Metabolite diffusion extracellular to periplasm | Tolcapone N-Acetyl Amino Metabolite [extracellular space] <=> Tolcapone N-Acetyl Amino Metabolite [periplasm] | several | - | - | -
TOLCP_AM_GLCtex: Tolcapone Amine Glucuronide diffusion extracellular to periplasm | Tolcapone Amine Glucuronide [extracellular space] <=> Tolcapone Amine Glucuronide [periplasm] | several | - | - | -
TOLCP_AM_GLCt2pp: Glucuronate transport in via proton symport Tolcapone Amine Glucuronide, periplasmatic | proton [periplasm] + Tolcapone Amine Glucuronide [periplasm] => proton [cytosol] + Tolcapone Amine Glucuronide [cytosol] | several | - | - | -
TOLCP_AMtepp: beta-glucuronidase reaction product export Tolcapone Amine Derivative, periplasmatic | Tolcapone Amine Derivative [cytosol] => Tolcapone Amine Derivative [periplasm] | several | - | - | -
TOLCP_AMtex: Tolcapone Amine Derivative diffusion extracellular to periplasm | Tolcapone Amine Derivative [extracellular space] <=> Tolcapone Amine Derivative [periplasm] | several | - | - | -
TOLCP_GLCtex: Tolcapone 3-Beta-D-Glucuronide diffusion extracellular to periplasm | Tolcapone 3-Beta-D-Glucuronide [extracellular space] <=> Tolcapone 3-Beta-D-Glucuronide [periplasm] | several | - | - | -
TOLCP_GLCt2pp: Glucuronate transport in via proton symport Tolcapone 3-Beta-D-Glucuronide, periplasmatic | proton [periplasm] + Tolcapone 3-Beta-D-Glucuronide [periplasm] => proton [cytosol] + Tolcapone 3-Beta-D-Glucuronide [cytosol] | several | - | - | -
TOLCPtepp: beta-glucuronidase reaction product export Tolcapone?Ñ?è, periplasmatic | Tolcapone [cytosol] => Tolcapone [periplasm] | several | - | - | -
TOLCPtex: Tolcapone?Ñ?è diffusion extracellular to periplasm | Tolcapone [extracellular space] <=> Tolcapone [periplasm] | several | - | - | -
TPNOHtepp: beta-glucuronidase reaction product export Tempol Hydroxylamine, periplasmatic | Tempol Hydroxylamine [cytosol] => Tempol Hydroxylamine [periplasm] | several | - | - | -
TPNOHtex: Tempol Hydroxylamine diffusion extracellular to periplasm | Tempol Hydroxylamine [extracellular space] <=> Tempol Hydroxylamine [periplasm] | several | - | - | -
TPNO_1GLC_4Gtex: Tempol 1-O-Glucuronide And 4-O-Glucoside diffusion extracellular to periplasm | Tempol 1-O-Glucuronide And 4-O-Glucoside [extracellular space] <=> Tempol 1-O-Glucuronide And 4-O-Glucoside [periplasm] | several | - | - | -
TPNO_1GLC_4Gt2pp: Glucuronate transport in via proton symport Tempol 1-O-Glucuronide And 4-O-Glucoside, periplasmatic | proton [periplasm] + Tempol 1-O-Glucuronide And 4-O-Glucoside [periplasm] => proton [cytosol] + Tempol 1-O-Glucuronide And 4-O-Glucoside [cytosol] | several | - | - | -
TPNO_4GLCtex: Tempol 4-O-Glucuronide diffusion extracellular to periplasm | Tempol 4-O-Glucuronide [extracellular space] <=> Tempol 4-O-Glucuronide [periplasm] | several | - | - | -
TPNO_4GLCt2pp: Glucuronate transport in via proton symport Tempol 4-O-Glucuronide, periplasmatic | proton [periplasm] + Tempol 4-O-Glucuronide [periplasm] => proton [cytosol] + Tempol 4-O-Glucuronide [cytosol] | several | - | - | -
TPNO_4Gtepp: beta-glucuronidase reaction product export Tempol 4-O-Glucoside, periplasmatic | Tempol 4-O-Glucoside [cytosol] => Tempol 4-O-Glucoside [periplasm] | several | - | - | -
TPNO_4Gtex: Tempol 4-O-Glucoside diffusion extracellular to periplasm | Tempol 4-O-Glucoside [extracellular space] <=> Tempol 4-O-Glucoside [periplasm] | several | - | - | -
TREtex: Trehalose diffusion extracellular to periplasm | Trehalose [extracellular space] <=> Trehalose [periplasm] | several | - | - | -
TREptspp: trehalose transport via PEP:Pyr PTS, periplasmatic | Phosphoenolpyruvate [cytosol] + Trehalose [periplasm] => Pyruvate [cytosol] + alpha,alpha-Trehalose 6-phosphate [cytosol] | several | 2.7.1.69 | - | -
TRP_Ltex: L-tryptophan diffusion extracellular to periplasm | L-tryptophan [extracellular space] <=> L-tryptophan [periplasm] | several | - | - | -
TRPt2rpp: L-tryptophan reversible transport via proton symport, periplasmatic | proton [periplasm] + L-tryptophan [periplasm] <=> proton [cytosol] + L-tryptophan [cytosol] | several | - | - | -
TSACMGLUCtex: thiomethyl-sulphoxide-acetaminophen-glucuronide diffusion extracellular to periplasm | thiomethyl-sulphoxide-acetaminophen-glucuronide [extracellular space] <=> thiomethyl-sulphoxide-acetaminophen-glucuronide [periplasm] | several | - | - | -
TSACMGLUCt2pp: Glucuronate transport in via proton symport thiomethyl-sulphoxide-acetaminophen-glucuronide, periplasmatic | proton [periplasm] + thiomethyl-sulphoxide-acetaminophen-glucuronide [periplasm] => proton [cytosol] + thiomethyl-sulphoxide-acetaminophen-glucuronide [cytosol] | several | - | - | -
TSULtex: thiosulfate(2-) diffusion extracellular to periplasm | thiosulfate(2-) [extracellular space] <=> thiosulfate(2-) [periplasm] | several | - | - | -
TSULabcpp: thiosulfate transport via ABC system, periplasmatic | ATP [cytosol] + Water [cytosol] + thiosulfate(2-) [periplasm] => ADP [cytosol] + proton [cytosol] + hydrogenphosphate [cytosol] + thiosulfate(2-) [cytosol] | several | 3.6.3.25 | - | -
TTDCAtex: tetradecanoate (n-C14:0) diffusion extracellular to periplasm | tetradecanoate (n-C14:0) [extracellular space] <=> tetradecanoate (n-C14:0) [periplasm] | several | - | - | -
TTDCAt2pp: Tetradecanoate transport via proton symport, periplasmatic | proton [periplasm] + tetradecanoate (n-C14:0) [periplasm] => proton [cytosol] + tetradecanoate (n-C14:0) [cytosol] | several | - | - | -
TYR_Ltex: L-tyrosine diffusion extracellular to periplasm | L-tyrosine [extracellular space] <=> L-tyrosine [periplasm] | several | - | - | -
TYRt2rpp: L-tyrosine reversible transport via proton symport, periplasmatic | proton [periplasm] + L-tyrosine [periplasm] <=> proton [cytosol] + L-tyrosine [cytosol] | several | - | - | -
URAtex: uracil diffusion extracellular to periplasm | uracil [extracellular space] <=> uracil [periplasm] | several | - | - | -
URAt2pp: uracil transport in via proton symport, periplasmatic | proton [periplasm] + uracil [periplasm] => proton [cytosol] + uracil [cytosol] | several | - | - | -
URItex: Uridine diffusion extracellular to periplasm | Uridine [extracellular space] <=> Uridine [periplasm] | several | - | - | -
URIt2rpp: Uridine Transport in via Proton Symport Reversible, periplasmatic | proton [periplasm] + Uridine [periplasm] <=> proton [cytosol] + Uridine [cytosol] | several | - | - | -
URIt4pp: Uridine Transport in via Sodium Symport, periplasmatic | Sodium [periplasm] + Uridine [periplasm] => Sodium [cytosol] + Uridine [cytosol] | several | - | - | -
VAL_Ltex: L-valine diffusion extracellular to periplasm | L-valine [extracellular space] <=> L-valine [periplasm] | several | - | - | -
VALabcpp: L-valine transport via ABC system, periplasmatic | ATP [cytosol] + Water [cytosol] + L-valine [periplasm] => ADP [cytosol] + proton [cytosol] + hydrogenphosphate [cytosol] + L-valine [cytosol] | several | - | - | -
VALt2rpp: L-valine reversible transport via proton symport, periplasmatic | proton [periplasm] + L-valine [periplasm] <=> proton [cytosol] + L-valine [cytosol] | several | - | - | -
VALt4pp: L-Valine Transport in via Sodium Symport, periplasmatic | Sodium [periplasm] + L-valine [periplasm] => Sodium [cytosol] + L-valine [cytosol] | several | - | - | -
XANtex: Xanthine diffusion extracellular to periplasm | Xanthine [extracellular space] <=> Xanthine [periplasm] | several | - | - | -
XANt2pp: xanthine transport in via proton symport, periplasmatic | proton [periplasm] + Xanthine [periplasm] => proton [cytosol] + Xanthine [cytosol] | several | - | - | -
XTSNtex: xanthosine diffusion extracellular to periplasm | xanthosine [extracellular space] <=> xanthosine [periplasm] | several | - | - | -
XTSNt2rpp: Xanthosine transport via proton symport (periplasm), periplasmatic | proton [periplasm] + xanthosine [periplasm] <=> proton [cytosol] + xanthosine [cytosol] | several | - | - | -
XYL_Dtex: aldehydo-D-xylose diffusion extracellular to periplasm | aldehydo-D-xylose [extracellular space] <=> aldehydo-D-xylose [periplasm] | several | - | - | -
XYLabcpp: D-xylose transport via ABC system, periplasmatic | ATP [cytosol] + Water [cytosol] + aldehydo-D-xylose [periplasm] => ADP [cytosol] + proton [cytosol] + hydrogenphosphate [cytosol] + aldehydo-D-xylose [cytosol] | several | - | - | -
XYLtpp: D-Xylose Reversible Transport, periplasmatic | aldehydo-D-xylose [periplasm] <=> aldehydo-D-xylose [cytosol] | several | - | - | -
ZN2tex: Zinc diffusion extracellular to periplasm | Zinc [extracellular space] <=> Zinc [periplasm] | several | - | - | -
ZNabcpp: zinc transport via ABC system, periplasmatic | ATP [cytosol] + Water [cytosol] + Zinc [periplasm] => ADP [cytosol] + proton [cytosol] + hydrogenphosphate [cytosol] + Zinc [cytosol] | several | 3.6.3.5 | - | -